biotin biosynthesis I in Bacteroidales bacterium
Subsystem of Bacteroidales_Bacterium_REF_RAST.mdl (vicru93/Community-scale-metabolic-modelling-in-AD), a genome-scale metabolic model of Bacteroidales bacterium. It holds 6 reactions and 17 genes.
The model file names no subsystems; reactions are grouped by the subsystem or pathway that their identifiers have in BiGG, VMH, KEGG or MetaCyc, so a group may be only a fragment of its pathway.

1. 3-oxo-glutaryl-[acp] methyl ester synthase
   Malonyl-acyl-carrierprotein- + Malonyl-acp-methyl-ester ⇌ CO2 + ACP + 3-Ketoglutaryl-ACP-methyl-ester  (cytosol)
   Genes: (Bacteroidales_Bacterium_REF_RAST.CDS.429_mRNA and Bacteroidales_Bacterium_REF_RAST.CDS.429) or (Bacteroidales_Bacterium_REF_RAST.CDS.1518_mRNA and Bacteroidales_Bacterium_REF_RAST.CDS.423_mRNA and Bacteroidales_Bacterium_REF_RAST.CDS.1617_mRNA and Bacteroidales_Bacterium_REF_RAST.CDS.423 and Bacteroidales_Bacterium_REF_RAST.CDS.1617 and Bacteroidales_Bacterium_REF_RAST.CDS.435_mRNA and Bacteroidales_Bacterium_REF_RAST.CDS.1518 and Bacteroidales_Bacterium_REF_RAST.CDS.435)

2. 3-oxo-glutaryl-[acp] methyl ester reductase, EC 1.1.1.100
   NADPH + H+ + 3-Ketoglutaryl-ACP-methyl-ester ⇌ NADP + 3-Hydroxyglutaryl-ACP-methyl-ester  (cytosol)
   Genes: Bacteroidales_Bacterium_REF_RAST.CDS.1830

3. RXN-11477, EC 4.2.1.59
   3-Hydroxyglutaryl-ACP-methyl-ester → H2O + Enoylglutaryl-ACP-methyl-esters  (cytosol)
   Genes: Bacteroidales_Bacterium_REF_RAST.CDS.1519_mRNA and Bacteroidales_Bacterium_REF_RAST.CDS.407 and Bacteroidales_Bacterium_REF_RAST.CDS.1519 and Bacteroidales_Bacterium_REF_RAST.CDS.762

4. RXN-11479, EC 2.3.1.41
   Malonyl-acyl-carrierprotein- + Glutaryl-ACP-methyl-esters → CO2 + ACP + 3-Ketopimeloyl-ACP-methyl-esters  (cytosol)
   Genes: Bacteroidales_Bacterium_REF_RAST.CDS.429_mRNA and Bacteroidales_Bacterium_REF_RAST.CDS.429

5. 3-oxo-pimeloyl-[acp] methyl ester reductase, EC 1.1.1.100
   NADPH + H+ + 3-Ketopimeloyl-ACP-methyl-esters ⇌ NADP + 3-hydroxypimeloyl-ACP-methyl-esters  (cytosol)
   Genes: (Bacteroidales_Bacterium_REF_RAST.CDS.332_mRNA and Bacteroidales_Bacterium_REF_RAST.CDS.332) or Bacteroidales_Bacterium_REF_RAST.CDS.1830

6. RXN-11481, EC 4.2.1.59
   3-hydroxypimeloyl-ACP-methyl-esters → H2O + Enoylpimeloyl-ACP-methyl-esters  (cytosol)
   Genes: Bacteroidales_Bacterium_REF_RAST.CDS.1519_mRNA and Bacteroidales_Bacterium_REF_RAST.CDS.407 and Bacteroidales_Bacterium_REF_RAST.CDS.1519 and Bacteroidales_Bacterium_REF_RAST.CDS.762

Genes: Bacteroidales_Bacterium_REF_RAST.CDS.1830, Bacteroidales_Bacterium_REF_RAST.CDS.429_mRNA, Bacteroidales_Bacterium_REF_RAST.CDS.429, Bacteroidales_Bacterium_REF_RAST.CDS.1518_mRNA, Bacteroidales_Bacterium_REF_RAST.CDS.423_mRNA, Bacteroidales_Bacterium_REF_RAST.CDS.1617_mRNA, Bacteroidales_Bacterium_REF_RAST.CDS.423, Bacteroidales_Bacterium_REF_RAST.CDS.1617, Bacteroidales_Bacterium_REF_RAST.CDS.435_mRNA, Bacteroidales_Bacterium_REF_RAST.CDS.1518, Bacteroidales_Bacterium_REF_RAST.CDS.435, Bacteroidales_Bacterium_REF_RAST.CDS.332_mRNA, Bacteroidales_Bacterium_REF_RAST.CDS.332, Bacteroidales_Bacterium_REF_RAST.CDS.1519_mRNA, Bacteroidales_Bacterium_REF_RAST.CDS.407, Bacteroidales_Bacterium_REF_RAST.CDS.1519, Bacteroidales_Bacterium_REF_RAST.CDS.762